GEM_ADVE_OB3b_sMMO (junwony/OB3b_GEM): Carotenoid biosynthesis
Organism: an organism or community that the file does not name
3 reactions and 4 genes.
The model file names no subsystems; reactions are grouped by the subsystem or pathway that their identifiers have in BiGG, VMH, KEGG or MetaCyc, so a group may be only a fragment of its pathway.

reaction | equation | compartment | EC | gene rule | PMID
rxn01489_c0: Geranylgeranyl-diphosphate:geranylgeranyl-diphosphate geranylgeranyltransferase | 2 Geranylgeranyl diphosphate -> PPi + H+ + Prephytoene diphosphate | cytosol | 2.5.1.32, 2.5.1.99 | ADVE02_v2_12668 and ADVE02_v2_12669 and ADVE02_v2_12670 and ADVE02_v2_10022 | -
rxn02945_c0: prephytoene diphosphate:geranylgeranyl-diphosphate geranylgeranyltransferase | Prephytoene diphosphate -> PPi + H+ + 15-cis-Phytoene | cytosol | 2.5.1.32 | ADVE02_v2_12668 and ADVE02_v2_10022 and ADVE02_v2_12669 and ADVE02_v2_12670 | -
rxn05031_c0: prephytoene diphosphate:geranylgeranyl-diphosphate geranylgeranyltransferase | Prephytoene diphosphate -> PPi + H+ + Phytoene | cytosol | 2.5.1.32 | ADVE02_v2_12668 and ADVE02_v2_12669 and ADVE02_v2_10022 and ADVE02_v2_12670 | -